B_fragilis_HM_711 (behzadk/ParaGEM): Reactions with no subsystem
Organism: an organism or community that the file does not name
17 reactions and 11 genes.

reaction | equation | compartment | EC | gene rule | PMID
ALAD_syn: L-alanine dehydrogenase | H+ + NADH + Ammonium + Pyruvate -> L-Alanine + H2O + NAD+ | cytosol | 1.4.1.1 | EIY97048_1 | -
Growth: Biomass reaction | 0.00022315 10-Formyltetrahydrofolate [cytosol] + 0.514035 L-Alanine [cytosol] + 0.00022315 S-Adenosyl-L-methionine [cytosol] + 0.295991 L-Arginine [cytosol] + 0.241217 L-Asparagine [cytosol] + 0.241217 L-Aspartate [cytosol] + 54.1613 ATP [cytosol] + 0.00520851 Calcium [cytosol] + 0.00520851 Chloride [cytosol] + 0.000576388 CoA [cytosol] + 0.000100067 Co2+ [cytosol] + 0.133598 CTP [cytosol] + 0.000709478 Cu2+ [cytosol] + 0.0916417 L-Cysteine [cytosol] + 0.0261836 DATP [cytosol] + 0.0270352 DCTP [cytosol] + 0.0270352 DGTP [cytosol] + 0.0261836 DTTP [cytosol] + 0.00022315 FAD [cytosol] + 0.00671952 Fe2+ [cytosol] + 0.00781326 Fe3+ [cytosol] + 0.263337 L-Glutamine [cytosol] + 0.263337 L-Glutamate [cytosol] + 0.613051 Glycine [cytosol] + 0.215241 GTP [cytosol] + 48.6343 H2O [cytosol] + 0.0948018 L-Histidine [cytosol] + 0.290725 L-Isoleucine [cytosol] + 0.195325 Potassium [cytosol] + 0.0194691 KDO(2)-lipid IV(A) [periplasm] + 0.450835 L-Leucine [cytosol] + 0.343392 L-Lysine [cytosol] + 0.15379 L-Methionine [cytosol] + 0.00868085 Magnesium [cytosol] + 0.00022315 5,10-Methylenetetrahydrofolate [cytosol] + 0.000691466 Mn2+ [cytosol] + 0.000100067 Menaquinol 8 [cytosol] + 0.0139034 Two disacharide linked murein units, pentapeptide crosslinked tetrapeptide (A2pm->D-ala) (middle of chain) [periplasm] + 0.00183223 NAD+ [cytosol] + 0.000447301 NADP+ [cytosol] + 0.01788 Phosphatidylethanolamine (dihexadecanoyl, n-C16:0) [cytosol] + 0.045977 Phosphatidylethanolamine (dihexadecanoyl, n-C16:0) [periplasm] + 0.0541905 Phosphatidylethanolamine (dihexadec-9enoyl, n-C16:1) [cytosol] + 0.0210742 Phosphatidylethanolamine (dihexadec-9enoyl, n-C16:1) [periplasm] + 0.18539 L-Phenylalanine [cytosol] + 0.00022315 Protoheme [cytosol] + 0.221204 L-Proline [cytosol] + 0.00022315 Pyridoxal 5'-phosphate [cytosol] + 0.00022315 Riboflavin [cytosol] + 0.215937 L-Serine [cytosol] + 0.00022315 Siroheme [cytosol] + 0.00434092 Sulfate [cytosol] + 0.00022315 5,6,7,8-Tetrahydrofolate [cytosol] + 0.00022315 Thiamine diphosphate [cytosol] + 0.253858 L-Threonine [cytosol] + 0.0568813 L-Tryptophan [cytosol] + 0.137989 L-Tyrosine [cytosol] + 0.144201 UTP [cytosol] + 0.423447 L-Valine [cytosol] + 0.00034123 Zinc [cytosol] -> 53.9864 ADP [cytosol] + 53.9864 H+ [cytosol] + 53.982 Phosphate [cytosol] + 0.774424 Diphosphate [cytosol] | several | - | - | -
ASR2: Arsenate reductase (thioredoxin) | Arsenate + Reduced thioredoxin -> Arsenite + H2O + Oxidized thioredoxin | cytosol | 1.20.4.4 | EIY95263_1 | -
FLDO: NAD(P)H-flavin oxidoreductase | Reduced FMN + NADP+ -> FMN + H+ + NADPH | cytosol | 1.5.1.39 | - | -
FLDR: Flavodoxin reductase (NADPH) | H+ + NADPH + Flavodoxin (oxidized) - obsolete -> NADP+ + Flavodoxin (reduced) - obsolete | cytosol | 1.19.1.1, 1.19.1. | - | -
GTHPe_1: Glutathione peroxidase | Oxidized glutathione + 2 H2O <-> 2 Reduced glutathione + Hydrogen peroxide | extracellular space | - | EIY91328_1 | -
ICH: IMP cyclohydrolase | 5-Formamido-1-(5-phospho-D-ribosyl)imidazole-4-carboxamide -> H2O + IMP | cytosol | 3.5.4.10 | EIY88577_1 | -
NCTPPRT: Nicotinate phosphoribosyltransferase | Nicotinate D-ribonucleotide + Diphosphate <-> H+ + Nicotinate + 5-Phospho-alpha-D-ribose 1-diphosphate | cytosol | - | - | -
PGAMTi: Phosphoglucosamine mutase | D-Glucosamine 6-phosphate -> D-Glucosamine 1-phosphate | cytosol | 5.4.2.10 | - | -
PGK_1: Phosphoglycerate kinase | 3-Phospho-D-glyceroyl phosphate + ADP <-> 3-Phospho-D-glycerate + ATP | cytosol | - | EIY92054_1 | -
PGM_1: Phosphoglycerate mutase | 3-Phospho-D-glycerate <-> D-Glycerate 2-phosphate | cytosol | 5.4.2.12 | EIY93874_1 | -
XYLI2i: Xylose isomerase | D-Fructose -> D-Glucose | cytosol | 5.3.1.5 | EIY90395_1 | -
CPPPGOAN2_1: Oxygen Independent coproporphyrinogen-III oxidase | 2 S-Adenosyl-L-methionine + Coproporphyrinogen III + 2 NADPH + 2 Ferredoxin (oxidized form 4:2) -> 2 CO2 + 2 5'-Deoxyadenosine + 2 H+ + 2 L-Methionine + 2 NADP+ + Protoporphyrinogen IX + 2 Ferredoxin (reduced form 4:2) | cytosol | - | EIY91342_1 | -
FRNDPR2r_1: Ferredoxin : nadp reductase | H+ + NADH + 2 NADP+ + Ferredoxin (reduced form 4:2) -> NAD+ + 2 NADPH + Ferredoxin (oxidized form 4:2) | cytosol | - | EIY95564_1 | -
POR_2: Pyruvate synthase | CoA + Pyruvate + Ferredoxin (oxidized form 4:2) <-> Acetyl-CoA + CO2 + H+ + Ferredoxin (reduced form 4:2) | cytosol | - | EIY91996_1 | -
CYSTAi: Cysteine transaminase irreversible | L-Glutamate + Mercaptopyruvate -> 2-Oxoglutarate + L-Cysteine | cytosol | 2.6.1.3 | - | -
DAPNH4T: LL-diaminopimelate aminotransferase | LL-2,6-Diaminoheptanedioate + 2-Oxoglutarate -> L-Glutamate + H+ + H2O + 2,3,4,5-Tetrahydrodipicolinate | cytosol | 2.6.1.83 | EIY89858_1 | -